One subsystem of AGORA2 Escherichia coli KTE42, a genome-scale metabolic model of Escherichia coli KTE42, version 2.01: 3 reactions and 1 gene.

- 3-Fluorocyclohexadiene-cis,cis-1,2-diol-1-carboxylate + Nicotinamide adenine dinucleotide => 3-Fluorocatechol + Carbon dioxide + Nicotinamide adenine dinucleotide - reduced in the cytosol. 3-fluorocyclohexadiene-cis,cis-1,2-diol-1-carboxylate:NAD+oxidoreductase (decarboxylating), encoded by WP_000347651.1.
- 4-Fluorocyclohexadiene-cis,cis-1,2-diol-1-carboxylate + Nicotinamide adenine dinucleotide <=> 4-Fluorocatechol + Carbon dioxide + Nicotinamide adenine dinucleotide - reduced in the cytosol. 4-fluorocyclohexadiene-cis,cis-1,2-diol-1-carboxylate:NAD+oxidoreductase (decarboxylating), encoded by WP_000347651.1.
- 5-Fluorocyclohexadiene-cis,cis-1,2-diol-1-carboxylate + Nicotinamide adenine dinucleotide <=> 4-Fluorocatechol + Carbon dioxide + Nicotinamide adenine dinucleotide - reduced in the cytosol. 5-Fluorocyclohexadiene-cis,cis-1,2-diol-1-carboxylate:NAD+oxidoreductase (decarboxylating), encoded by WP_000347651.1.

Subsystem: Fluorobenzoate degradation